# Cardiolipin Biosynthesis CL(a-13:0/i-14:0/a-17:0/a-21:0) (SMP0045956, PW046862)

Organism: Homo sapiens
Category: Disease

## Summary
Cardiolipin (CL) is an important component of the inner mitochondrial membrane where it constitutes about 20% of the total lipid composition. It is essential for the optimal function of numerous enzymes that are involved in mitochondrial energy metabolism. (Wikipedia) Cardiolipin biosynthesis occurs mainly in the mitochondria, but there also exists an alternative synthesis route for CDP-diacylglycerol that takes place in the endoplasmic reticulum. This second route may supplement this pathway. All membrane-localized enzymes are coloured dark green in the image. First, dihydroxyacetone phosphate (or glycerone phosphate) from glycolysis is used by the cytosolic enzyme glycerol-3-phosphate dehydrogenase [NAD(+)] to synthesize sn-glycerol 3-phosphate. Second, the mitochondrial outer membrane enzyme glycerol-3-phosphate acyltransferase esterifies an acyl-group to the sn-1 position of sn-glycerol 3-phosphate to form 1-acyl-sn-glycerol 3-phosphate (lysophosphatidic acid or LPA). Third, the enzyme 1-acyl-sn-glycerol-3-phosphate acyltransferase converts LPA into phosphatidic acid (PA or 1,2-diacyl-sn-glycerol 3-phosphate) by esterifying an acyl-group to the sn-2 position of the glycerol backbone. PA is then transferred to the inner mitochondrial membrane to continue cardiolipin synthesis. Fourth, magnesium-dependent phosphatidate cytidylyltransferase catalyzes the conversion of PA into CDP-diacylglycerol. Fifth, CDP-diacylglycerol--glycerol-3-phosphate 3-phosphatidyltransferase synthesizes phosphatidylglycerophosphate (PGP). Sixth, phosphatidylglycerophosphatase and protein-tyrosine phosphatase dephosphorylates PGP to form phosphatidylglycerol (PG). Last, cardiolipin synthase catalyzes the synthesis of cardiolipin by transferring a phosphatidyl group from a second CDP-diacylglycerol to PG. It requires a divalent metal cation cofactor. Newly synthesized cardiolipins undergo remodeling, a process carried out by the enzyme tafazzin. A mutated tafazzin gene disrupts this post-synthetic remodeling and causes Barth syndrome (BTHS), an X-linked human disease (PMID: 16973164). BTHS patients seem to lack acyl specificity and consequently, many potential cardiolipin species can exist (PMID: 16226238).

## Steps
1. NADH + Dihydroxyacetone phosphate + Hydrogen Ion => NAD + Glycerol 3-phosphate; catalysed by Glycerol-3-phosphate dehydrogenase [NAD(+)], cytoplasmic (GPD1)
2. Anteisotridecanoyl-CoA + Glycerol 3-phosphate => Coenzyme A + LPA(a-13:0/0:0); catalysed by Glycerol-3-phosphate acyltransferase 1, mitochondrial (GPAM)
3. LPA(a-13:0/0:0) + Isotetradecanoyl-CoA => Coenzyme A + PA(a-13:0/i-14:0); catalysed by 1-acyl-sn-glycerol-3-phosphate acyltransferase epsilon (AGPAT5)
4. Cytidine triphosphate + PA(a-13:0/i-14:0) => CDP-DG(a-13:0/i-14:0) + Pyrophosphate; catalysed by Phosphatidate cytidylyltransferase 2 (CDS2); EC 2.7.7.41
5. CDP-DG(a-13:0/i-14:0) + Glycerol 3-phosphate => Cytidine monophosphate + PGP(a-13:0/i-14:0); catalysed by CDP-diacylglycerol--glycerol-3-phosphate 3-phosphatidyltransferase, mitochondrial (PGS1); EC 2.7.8.5
6. Water + PGP(a-13:0/i-14:0) => PG(a-13:0/i-14:0) + Phosphate; catalysed by Phosphatidylglycerophosphatase and protein-tyrosine phosphatase 1 (PTPMT1)
7. CDP-DG(a-17:0/a-21:0) + PG(a-13:0/i-14:0) => Cytidine monophosphate + CL(a-13:0/i-14:0/a-17:0/a-21:0); catalysed by Cardiolipin synthase (CRLS1)

## Linked pathways
Glycolysis via Dihydroxyacetone phosphate

## Proteins
Phosphatidate cytidylyltransferase 2 (CDS2, O95674); Cardiolipin synthase (CRLS1, Q9UJA2); CDP-diacylglycerol--glycerol-3-phosphate 3-phosphatidyltransferase, mitochondrial (PGS1, Q32NB8); Glycerol-3-phosphate acyltransferase 1, mitochondrial (GPAM, Q9HCL2); Glycerol-3-phosphate dehydrogenase [NAD(+)], cytoplasmic (GPD1, P21695); Phosphatidylglycerophosphatase and protein-tyrosine phosphatase 1 (PTPMT1, Q8WUK0); 1-acyl-sn-glycerol-3-phosphate acyltransferase epsilon (AGPAT5, Q9NUQ2)

## Metabolites
Anteisotridecanoyl-CoA; CDP-DG(a-13:0/i-14:0); CDP-DG(a-17:0/a-21:0); CL(a-13:0/i-14:0/a-17:0/a-21:0); Coenzyme A; Cytidine monophosphate; Cytidine triphosphate; Dihydroxyacetone phosphate; Glycerol 3-phosphate; Hydrogen Ion; Isotetradecanoyl-CoA; LPA(a-13:0/0:0); NAD; NADH; PA(a-13:0/i-14:0); PG(a-13:0/i-14:0); PGP(a-13:0/i-14:0); Phosphate; Pyrophosphate; Water

## References
PMID 16678169, PMID 21173190, PMID 22409430, PMID 18238778, PMID 16460752, PMID 24549054, PMID 7772607, PMID 14702039, PMID 17974005